Cardiolipin Biosynthesis CL(i-14:0/17:0/21:0/a-21:0) (SMP0690970)

Organism: Rattus norvegicus
Category: Metabolite Pathway / Metabolic
Propagated by homology from SMP0237464

Description:
Cardiolipin (CL) is an important component of the inner mitochondrial membrane where it constitutes about 20% of the total lipid composition. It is essential for the optimal function of numerous enzymes that are involved in mitochondrial energy metabolism (Wikipedia). Cardiolipin biosynthesis occurs mainly in the mitochondria, but there also exists an alternative synthesis route for CDP-diacylglycerol that takes place in the endoplasmic reticulum. This second route may supplement this pathway. All membrane-localized enzymes are coloured dark green in the image. First, dihydroxyacetone phosphate (or glycerone phosphate) from glycolysis is used by the cytosolic enzyme glycerol-3-phosphate dehydrogenase [NAD(+)] to synthesize sn-glycerol 3-phosphate. Second, the mitochondrial outer membrane enzyme glycerol-3-phosphate acyltransferase esterifies an acyl-group to the sn-1 position of sn-glycerol 3-phosphate to form 1-acyl-sn-glycerol 3-phosphate (lysophosphatidic acid or LPA). Third, the enzyme 1-acyl-sn-glycerol-3-phosphate acyltransferase converts LPA into phosphatidic acid (PA or 1,2-diacyl-sn-glycerol 3-phosphate) by esterifying an acyl-group to the sn-2 position of the glycerol backbone. PA is then transferred to the inner mitochondrial membrane to continue cardiolipin synthesis. Fourth, magnesium-dependent phosphatidate cytidylyltransferase catalyzes the conversion of PA into CDP-diacylglycerol. Fifth, CDP-diacylglycerol--glycerol-3-phosphate 3-phosphatidyltransferase synthesizes phosphatidylglycerophosphate (PGP). Sixth, phosphatidylglycerophosphatase and protein-tyrosine phosphatase dephosphorylates PGP to form phosphatidylglycerol (PG). Last, cardiolipin synthase catalyzes the synthesis of cardiolipin by transferring a phosphatidyl group from a second CDP-diacylglycerol to PG. It requires a divalent metal cation cofactor.

References:
PMID 15057822, PMID 22673903, PMID 15489334, PMID 15632090